One subsystem of Lactobacillus johnsonii strain 117x (Tjmoutinho/Lactobacillus), a genome-scale metabolic model of Lactobacillus johnsonii: 7 reactions and 4 genes.
The model file names no subsystems; reactions are grouped by the subsystem or pathway that their identifiers have in BiGG, VMH, KEGG or MetaCyc, so a group may be only a fragment of its pathway.

1. N6-Acetyl-LL-2,6-diaminoheptanedioate amidohydrolase, EC 3.5.1.47
   H2O + N-acetyl-LL-2,6-diaminopimelate <=> Acetate + LL-2,6-Diaminopimelate  (cytosol)
   Genes: 33959_._332_._peg_._343

2. LL-2,6-Diaminoheptanedioate 2-epimerase, EC 5.1.1.7
   LL-2,6-Diaminopimelate <=> meso-2,6-Diaminopimelate  (cytosol)
   Genes: 33959_._332_._peg_._339

3. meso-2,6-diaminoheptanedioate carboxy-lyase (L-lysine-forming), EC 4.1.1.20
   H+ + meso-2,6-Diaminopimelate => CO2 + L-Lysine  (cytosol)
   Genes: 33959_._332_._peg_._341

4. UDP-N-acetylmuramoyl-L-alanyl-D-glutamate:(L)-meso-2,6-diaminoheptanedioate gamma-ligase (ADP-forming), EC 6.3.2.13
   ATP + meso-2,6-Diaminopimelate + UDP-N-acetylmuramoyl-L-alanyl-D-glutamate => ADP + Phosphate + H+ + UDP-N-acetylmuramoyl-L-alanyl-D-gamma-glutamyl-meso-2-6-diaminopimelate  (cytosol)

5. UDP-N-acetylmuramoyl-L-alanyl-D-glutamyl-meso-2,6-diaminoheptanedioate:D-alanyl-D-alanine ligase(ADP-forming), EC 6.3.2.10, 6.3.2.15
   ATP + Ala-Ala + UDP-N-acetylmuramoyl-L-alanyl-D-gamma-glutamyl-meso-2-6-diaminopimelate => ADP + Phosphate + H+ + UDP-N-acetylmuramoyl-L-alanyl-D-glutamyl-6-carboxy-L-lysyl-D-alanyl- D-alanine  (cytosol)

6. rxn03012, EC 3.5.99.-
   L-2-Amino-6-oxopimelate => H2O + H+ + tetrahydrodipicolinate  (cytosol)

7. Acetyl-CoA:L-2,3,4,5-tetrahydrodipicolinate N2-acetyltransferase, EC 2.3.1.89
   H2O + Acetyl-CoA + tetrahydrodipicolinate <=> CoA + L-2-Acetamido-6-oxopimelate  (cytosol)
   Genes: 33959_._332_._peg_._342

Genes: 33959_._332_._peg_._342, 33959_._332_._peg_._339, 33959_._332_._peg_._343, 33959_._332_._peg_._341

Subsystem: Lysine biosynthesis